Alanine, aspartate and glutamate metabolism in Anaplasma phagocytophilum str. Webster
Subsystem of 1359162.3 (emmamglass/Bacterial_Pathogens_GENRE_Database), a genome-scale metabolic model of Anaplasma phagocytophilum str. Webster. It holds 10 reactions and 9 genes.
The model file names no subsystems; reactions are grouped by the subsystem or pathway that their identifiers have in BiGG, VMH, KEGG or MetaCyc, so a group may be only a fragment of its pathway.
Gene identifiers with a prefix, such as apd:YYY_03170, appear to be sequence matches in KEGG and can belong to other species.

1. (S)-1-Pyrroline-5-Carboxylate:Nadp+ Oxidoreductase (rxn33563_c), EC 1.5.1.12
   1-Pyrroline-5-carboxylate + 2 H2O + NADP ⇌ NADPH + L-Glutamate + H+  (cytosol)
   Genes: apd:YYY_03170

2. Glutamate-Ammonia Ligase (rxn19836_c), EC 6.3.1.2
   ATP + NH3 + L-Glutamate → ADP + Phosphate + L-Glutamine + H+  (cytosol)
   Genes: apd:YYY_05830 or aph:APH_1061

3. GLUN (rxn30680_c), EC 3.5.1.2, 3.5.1.38, 6.3.5.4
   H2O + L-Glutamine → NH3 + L-Glutamate  (cytosol)
   Genes: haxi:HAALTHF_04080n or aph:APH_0249 or aph:APH_0381

4. L-Glutamate:NAD+ oxidoreductase (deaminating) (rxn19827_c), EC 1.4.1.2, 1.4.1.3, 1.4.1.4
   H2O + NAD + L-Glutamate ⇌ NADH + NH3 + 2-Oxoglutarate + H+  (cytosol)
   Genes: apd:YYY_02680

5. 2-oxoglutarate-glutamate aminotransferase (rxn30355_c), EC 2.6.1.1
   2-Oxoglutarate + L-Aspartate ⇌ L-Glutamate + Oxaloacetate  (cytosol)
   Genes: aph:APH_0660

6. GOGAT (rxn27889_c), EC 1.4.1.13
   NADP + 2 L-Glutamate ⇌ NADPH + 2-Oxoglutarate + L-Glutamine + H+  (cytosol)
   Genes: rpc:RPC_0703

7. Glutamate Dehydrogenase 2 (rxn27887_c), EC 1.4.1.3, 1.4.1.4
   H2O + NADP + L-Glutamate ⇌ NADPH + NH3 + 2-Oxoglutarate + H+  (cytosol)
   Genes: rpc:RPC_0703

8. 1-Pyrroline-5-Carboxylate Dehydrogenase (rxn32901_c), EC 1.5.1.12
   2 H2O + NAD + 1-Pyrroline-5-carboxylate ⇌ NADH + L-Glutamate + H+  (cytosol)
   Genes: apd:YYY_03170

9. L-Alanine:NAD+ oxidoreductase (deaminating) (rxn00278_c), EC 1.4.1.1
   H2O + NAD + L-Alanine ⇌ NADH + NH3 + Pyruvate + H+  (cytosol)

10. L-Aspartate:ammonia ligase (AMP-forming) (rxn00340_c), EC 6.3.1.1, 6.3.5.4
   ATP + NH3 + L-Aspartate → PPi + AMP + 2 H+ + L-Asparagine  (cytosol)

Genes: haxi:HAALTHF_04080n, aph:APH_0249, aph:APH_0381, apd:YYY_05830, aph:APH_1061, apd:YYY_02680, aph:APH_0660, rpc:RPC_0703, apd:YYY_03170